Transport in Weeksella virosa
Subsystem of 1014.5 (emmamglass/ProbioticsAndWomensHealth), a genome-scale metabolic model of Weeksella virosa. It holds 42 reactions.
The model file names no subsystems; reactions are grouped by the subsystem or pathway that their identifiers have in BiGG, VMH, KEGG or MetaCyc, so a group may be only a fragment of its pathway.

1. adenine transport in via proton symport (rxn05491_c)
   Adenine [extracellular] + H+ [extracellular] ⇌ H+ [cytosol] + Adenine [cytosol]

2. sulfate transport via sodium symport (rxn12811_c)
   Sulfate [extracellular] + 2 Na+ [extracellular] ⇌ 2 Na+ [cytosol] + Sulfate [cytosol]

3. sulfate transport in via proton symport (rxn05651_c), EC 2.A.53.-.-
   Sulfate [extracellular] + H+ [extracellular] ⇌ Sulfate [cytosol] + H+ [cytosol]

4. Nicotinamide Transport (rxn10867_c)
   Nicotinamide [extracellular] ⇌ Nicotinamide [cytosol]

5. Cotransport of L-methionine and H+ (rxn47471_c)
   2 L-Methionine [extracellular] + 2 H+ [extracellular] ⇌ 2 L-Methionine [cytosol] + 2 H+ [cytosol]

6. Nitrogen exchange, diffusion (rxn10577_c)
   N2 [extracellular] ⇌ N2 [cytosol]

7. manganese transport in via permease (no H+) (rxn08947_c)
   Mn2+ [extracellular] ⇌ Mn2+ [cytosol]

8. Rxnbwi-115367.Ce (rxn05166_c)
   H2O [extracellular] + Co2+ [extracellular] + ATP [cytosol] ⇌ ADP [cytosol] + Phosphate [cytosol] + H+ [cytosol] + Co2+ [cytosol]

9. Riboflavin reversible mitochondrial transport (rxn09715_c)
   Riboflavin [extracellular] ⇌ Riboflavin [cytosol]

10. tryptophan uptake (rxn05222_c)
   L-Tryptophan [extracellular] ⇌ L-Tryptophan [cytosol]

11. Light_rxn_1 (rxn31584_c)
   2 NADPH [cytosol] + O2 [cytosol] + 14 H+ [cytosol] → 2 H2O [extracellular] + 2 NADP [cytosol] + 12 H+ [extracellular]

12. Cotransport of L-cysteine and H+ (rxn47074_c)
   2 H+ [extracellular] + 2 L-Cysteine [extracellular] ⇌ 2 H+ [cytosol] + 2 L-Cysteine [cytosol]

13. L-tyrosine transport via diffusion (extracellular to periplasm) (rxn09339_c)
   L-Tyrosine [extracellular] ⇌ L-Tyrosine [cytosol]

14. Nonpolar-Amino-Acid-Transporting Atpase (rxn05165_c), EC 3.6.3.22
   L-Proline [extracellular] + H2O [extracellular] + ATP [cytosol] → ADP [cytosol] + Phosphate [cytosol] + H+ [cytosol] + L-Proline [cytosol]

15. Pantothenate sodium symporter (periplasm) (rxn09165_c)
   PAN [extracellular] + Na+ [extracellular] ⇌ PAN [cytosol] + Na+ [cytosol]

16. MAN6P transport in/out via proton symport (rxn05676_c)
   D-mannose-6-phosphate [extracellular] + H+ [extracellular] ⇌ H+ [cytosol] + D-mannose-6-phosphate [cytosol]

17. Mannose-6-phosphate transport via phosphate antiport (rxn10187_c)
   2 Phosphate [extracellular] + D-mannose-6-phosphate [extracellular] ⇌ 2 Phosphate [cytosol] + D-mannose-6-phosphate [cytosol]

18. calcium (Ca+2) transport via diffusion (extracellular to periplasm) (rxn08186_c)
   Ca2+ [extracellular] ⇌ Ca2+ [cytosol]

19. Folate Transport (Plasma Membrane) (rxn29888_c)
   Folate [extracellular] ⇌ Folate [cytosol]

20. Cotransport of L-leucine and H+ (rxn46214_c)
   2 L-Leucine [extracellular] + 2 H+ [extracellular] ⇌ 2 H+ [cytosol] + 2 L-Leucine [cytosol]

21. Trans-Rxnbwi-115362.Ce.Maizeexp.Val_Val (rxn05245_c)
   L-Valine [extracellular] ⇌ L-Valine [cytosol]

22. magnesium transport in/out via permease (no H+) (rxn05616_c), EC 1.A.35.-.-
   Mg [extracellular] ⇌ Mg [cytosol]

23. TRANS-RXN0-240.cp (rxn29122_c)
   BIOT [extracellular] ⇌ BIOT [cytosol]

24. Chloride/Proton Antiport (rxn08233_c)
   2 Cl- [extracellular] + H+ [extracellular] ⇌ H+ [cytosol] + 2 Cl- [cytosol]

25. Cotransport of L-histidine and H+ (rxn44825_c)
   2 H+ [extracellular] + 2 L-Histidine [extracellular] ⇌ 2 H+ [cytosol] + 2 L-Histidine [cytosol]

26. Pyridoxine active transporter (COG3601_c)
   H2O [cytosol] + ATP [cytosol] + Pyridoxol [extracellular] → ADP [cytosol] + Phosphate [cytosol] + H+ [cytosol] + Pyridoxol [cytosol]

27. Thiamine transport via diffusion (extracellular to periplasm) (rxn09300_c)
   Thiamin [extracellular] ⇌ Thiamin [cytosol]

28. deoxyuridine transport via diffusion (extracellular to periplasm) (rxn08377_c)
   Deoxyuridine [extracellular] ⇌ Deoxyuridine [cytosol]

29. ATP phosphohydrolase (polar-amino-acid-importing) (rxn18579_c), EC 3.6.3.21
   H2O [extracellular] + ATP [cytosol] + L-Tyrosine [extracellular] → ADP [cytosol] + Phosphate [cytosol] + H+ [cytosol] + L-Tyrosine [cytosol]

30. Cotransport of L-phenylalanine and H+ (rxn40745_c)
   2 L-Phenylalanine [extracellular] + 2 H+ [extracellular] ⇌ 2 L-Phenylalanine [cytosol] + 2 H+ [cytosol]

31. sodium independent glutamine/arginine exchange (rxn27379_c)
   L-Arginine [extracellular] + L-Glutamine [extracellular] ⇌ L-Arginine [cytosol] + L-Glutamine [cytosol]

32. L-threonine  via sodium symport (periplasm) (rxn09306_c)
   L-Threonine [extracellular] + Na+ [extracellular] ⇌ L-Threonine [cytosol] + Na+ [cytosol]

33. D-Glucose Transport Via Pep:Pyr Pts (rxn05226_c)
   D-Glucose [extracellular] + Phosphoenolpyruvate [cytosol] → Pyruvate [cytosol] + D-glucose-6-phosphate [cytosol]

34. guanosine transport via diffusion (extracellular to periplasm) (rxn08672_c)
   Guanosine [extracellular] ⇌ Guanosine [cytosol]

35. Cotransport of L-glycine and H+ (rxn42058_c)
   2 Glycine [extracellular] + 2 H+ [extracellular] ⇌ 2 Glycine [cytosol] + 2 H+ [cytosol]

36. ADNt2r (rxn05318_c)
   Adenosine [extracellular] + H+ [extracellular] ⇌ H+ [cytosol] + Adenosine [cytosol]

37. Cotransport of L-alanine and H+ (rxn47859_c)
   2 L-Alanine [extracellular] + 2 H+ [extracellular] ⇌ 2 L-Alanine [cytosol] + 2 H+ [cytosol]

38. L-Lysine Transport Out Via Proton Antiport Reversible (rxn05305_c)
   L-Lysine [extracellular] + H+ [extracellular] ⇌ L-Lysine [cytosol] + H+ [cytosol]

39. L-Isoleucine Transport In Via Sodium Symport (rxn05241_c)
   L-Isoleucine [extracellular] + Na+ [extracellular] ⇌ L-Isoleucine [cytosol] + Na+ [cytosol]

40. Trans-Rxnbwi-115362.Ce.Maizeexp.Asn_Asn (rxn05220_c)
   L-Asparagine [extracellular] ⇌ L-Asparagine [cytosol]

41. Cotransport of L-serine and H+ (rxn42988_c)
   2 L-Serine [extracellular] + 2 H+ [extracellular] ⇌ 2 L-Serine [cytosol] + 2 H+ [cytosol]

42. aspartate-glutamate peroxisomal shuttle (rxn09865_c)
   L-Glutamate [extracellular] + L-Aspartate [extracellular] ⇌ L-Glutamate [cytosol] + L-Aspartate [cytosol]